C5-Branched dibasic acid metabolism in Buchnera aphidicola subsp. Acyrthosiphon pisum (strain Tuc7)
Subsystem of Path2Models BMID000000141892, a genome-scale metabolic model of Buchnera aphidicola subsp. Acyrthosiphon pisum (strain Tuc7). It holds 1 reaction and 4 genes.
The model assigns no subsystems; reactions are grouped by the KEGG pathway of their KEGG reaction, so a group may be only a fragment of its pathway. Arrows are two-way because the pipeline did not curate directions.

1. pyruvate:pyruvate acetaldehydetransferase (decarboxylating) (MNXR392_i), EC 2.2.1.6, 4.1.3.18
   H(+) + 2 pyruvate ⇌ CO(2) + 2-acetyllactate  (intracellular)
   Genes: BUAPTUC7_223 or BUAPTUC7_224 or MetaCyc_BU226_MONOMER or MetaCyc_BU225_MONOMER

Genes: BUAPTUC7_223, BUAPTUC7_224, MetaCyc_BU226_MONOMER, MetaCyc_BU225_MONOMER